One subsystem of blankName (saracardoso/Metabolic_Models), a genome-scale metabolic model of Homo sapiens: 11 reactions and 8 genes.

1. MAR06393
   hydroxide + monodehydroascorbate => dehydroascorbic acid + H2O  (cytosol)
   Evidence: PMID 11160563

2. MAR06394, EC 1.8.5.-
   ascorbate + lipoic acid <=> dehydroascorbic acid + dihydrolipoate  (cytosol)
   Evidence: PMID 11160563
   MetaNetX MNXR103756

3. MAR06396
   dehydroascorbic acid + H+ + NADPH => ascorbate + NADP+  (cytosol)
   Genes: GLRX2 or GLRX
   MetaNetX MNXR97152 Closed in the default model.

4. MAR08619
   ascorbate + 2 H+ + 2 O2- => dehydroascorbic acid + 2 H2O2  (cytosol)
   MetaNetX MNXR96044 Closed in the default model.

5. MAR08620
   dehydroascorbic acid + 2 GSH => ascorbate + GSSG  (cytosol)
   KEGG R01108; MetaNetX MNXR100442 Closed in the default model.

6. MAR08621
   dehydroascorbic acid + H2O => 2,3-diketo-L-gulonate  (cytosol)
   KEGG R04785; MetaNetX MNXR97151 Closed in the default model.

7. MAR08624
   2,3-diketo-L-gulonate + H2O2 => 2 H+ + oxalate + threonate  (cytosol)
   MetaNetX MNXR97691 Closed in the default model.

8. MAR08345
   D-glucurono-6,3-lactone + H2O => glucuronate + H+  (endoplasmic reticulum)
   MetaNetX MNXR105169 Closed in the default model.

9. MAR08346
   H2O + L-gulono-1,4-lactone => H+ + L-gulonate  (endoplasmic reticulum)
   Genes: RGN
   Rhea 42519, 42516; KEGG R02933; MetaNetX MNXR100250 Closed in the default model.

10. MAR08348
   D-glucurono-6,3-lactone + H+ + NADPH => L-gulono-1,4-lactone + NADP+  (cytosol)
   MetaNetX MNXR100269 Closed in the default model.

11. MAR08349, EC 1.2.1.3
   D-glucurono-6,3-lactone + 2 H2O + NAD+ => D-glucarate + 3 H+ + NADH  (cytosol)
   Genes: ALDH3A2 or ALDH2 or ALDH1B1 or ALDH9A1 or ALDH7A1
   KEGG R02957; MetaNetX MNXR100148, MNXR95753 Closed in the default model.

Genes: GLRX2, GLRX, RGN, ALDH3A2, ALDH2, ALDH1B1, ALDH9A1, ALDH7A1

Subsystem: Ascorbate and aldarate metabolism